Cardiolipin Biosynthesis CL(i-13:0/a-25:0/i-19:0/a-13:0)[rac] (SMP0427927)

Organism: Mus musculus
Category: Metabolite Pathway / Metabolic

Summary:
Cardiolipin (CL) is an important component of the inner mitochondrial membrane where it constitutes about 20% of the total lipid composition. It is essential for the optimal function of numerous enzymes that are involved in mitochondrial energy metabolism (Wikipedia). Cardiolipin biosynthesis occurs mainly in the mitochondria, but there also exists an alternative synthesis route for CDP-diacylglycerol that takes place in the endoplasmic reticulum. This second route may supplement this pathway. All membrane-localized enzymes are coloured dark green in the image. First, dihydroxyacetone phosphate (or glycerone phosphate) from glycolysis is used by the cytosolic enzyme glycerol-3-phosphate dehydrogenase [NAD(+)] to synthesize sn-glycerol 3-phosphate. Second, the mitochondrial outer membrane enzyme glycerol-3-phosphate acyltransferase esterifies an acyl-group to the sn-1 position of sn-glycerol 3-phosphate to form 1-acyl-sn-glycerol 3-phosphate (lysophosphatidic acid or LPA). Third, the enzyme 1-acyl-sn-glycerol-3-phosphate acyltransferase converts LPA into phosphatidic acid (PA or 1,2-diacyl-sn-glycerol 3-phosphate) by esterifying an acyl-group to the sn-2 position of the glycerol backbone. PA is then transferred to the inner mitochondrial membrane to continue cardiolipin synthesis. Fourth, magnesium-dependent phosphatidate cytidylyltransferase catalyzes the conversion of PA into CDP-diacylglycerol. Fifth, CDP-diacylglycerol--glycerol-3-phosphate 3-phosphatidyltransferase synthesizes phosphatidylglycerophosphate (PGP). Sixth, phosphatidylglycerophosphatase and protein-tyrosine phosphatase dephosphorylates PGP to form phosphatidylglycerol (PG). Last, cardiolipin synthase catalyzes the synthesis of cardiolipin by transferring a phosphatidyl group from a second CDP-diacylglycerol to PG. It requires a divalent metal cation cofactor.

Reactions among these elements:
1. Dihydroxyacetone phosphate + NADH => Glycerol 3-phosphate + NAD; catalysed by Glycerol-3-phosphate dehydrogenase [NAD(+)], cytoplasmic (Gpd1)
2. Isotridecanoyl-CoA + Glycerol 3-phosphate => Coenzyme A + LysoPA(i-13:0/0:0); catalysed by Glycerol-3-phosphate acyltransferase
3. LysoPA(i-13:0/0:0) + Anteisopentacosanoyl-CoA => PA(i-13:0/a-25:0) + Coenzyme A; catalysed by 1-Acyl-sn-glycerol-3-phosphate acyltransferase epsilon
4. Cytidine triphosphate + PA(i-13:0/a-25:0) => Pyrophosphate + CDP-DG(i-13:0/a-25:0); catalysed by Phosphatidate cytidylyltransferase 2
5. CDP-DG(i-13:0/a-25:0) + Glycerol 3-phosphate => PGP(i-13:0/a-25:0) + Cytidine monophosphate; catalysed by CDP-diacylglycerol--glycerol-3-phosphate 3-phosphatidyltransferase, mitochondrial

Proteins:
Glycerol-3-phosphate dehydrogenase [NAD(+)], cytoplasmic (Gpd1, P13707); Glycerol-3-phosphate dehydrogenase [NAD(+)], cytoplasmic (Gpd1, Q5DTS5); 1-Acyl-sn-glycerol-3-phosphate acyltransferase epsilon (Agpat5, Q9D1E8); 1-acyl-sn-glycerol-3-phosphate acyltransferase epsilon (Agpat5, Q8CGN6); Phosphatidate cytidylyltransferase 2 (Cds2, Q99L43); Phosphatidate cytidylyltransferase 2 (Cds2, Q6NSU1); CDP-diacylglycerol--glycerol-3-phosphate 3-phosphatidyltransferase, mitochondrial (Pgs1, Q8BHF7); CDP-diacylglycerol--glycerol-3-phosphate 3-phosphatidyltransferase, mitochondrial (Pgs1, Q8R4R7); Phosphatidylglycerophosphatase and protein-tyrosine phosphatase 1 (Ptpmt1, Q66GT5); Phosphatidylglycerophosphatase and protein-tyrosine phosphatase 1 (Ptpmt1, Q9D622); Glycerol-3-phosphate acyltransferase; Cardiolipin synthase

Genes in the diagram:
Gpam, Crls1

Metabolites:
Anteisopentacosanoyl-CoA; CDP-DG(i-13:0/a-25:0); CDP-DG(i-19:0/a-13:0); Coenzyme A; Cytidine monophosphate; Cytidine triphosphate; Dihydroxyacetone phosphate; Glycerol 3-phosphate; Hydrogen Ion; Isotridecanoyl-CoA; LysoPA(i-13:0/0:0); NAD; NADH; PA(i-13:0/a-25:0); PG(16:0/16:0); PGP(i-13:0/a-25:0); Phosphate; Pyrophosphate; Water

References:
PMID 3027100, PMID 3755721, PMID 3015943, PMID 1721057, PMID 16682971, PMID 16141072